Fatty acid metabolism - Paramecium tetraurelia
KEGG pathway ptm01212
Organism: Paramecium tetraurelia (Eukaryotes > Protists > Alveolates > Ciliates)
Projected from a reference pathway through KEGG orthologs, so not all of it need apply to this organism.
Class: Pathway map

beta-Oxidation (module M00087, partly present):
1) Palmitoyl-CoA => trans-Hexadec-2-enoyl-CoA. Palmitoyl-CoA + FAD <=> trans-Hexadec-2-enoyl-CoA + FADH2 (R01279, EC 1.3.3.6). Catalysed by acyl-CoA oxidase: GSPATT00003865001, GSPATT00006036001, GSPATT00008108001, GSPATT00008387001, GSPATT00008491001, GSPATT00009871001, GSPATT00012079001, GSPATT00012935001, GSPATT00021734001, GSPATT00023280001, GSPATT00024907001, GSPATT00026413001, GSPATT00029604001, GSPATT00030628001, GSPATT00030730001, GSPATT00034456001, GSPATT00039368001.
2) trans-Hexadec-2-enoyl-CoA <=> (S)-3-Hydroxyhexadecanoyl-CoA. (S)-3-Hydroxyhexadecanoyl-CoA <=> trans-Hexadec-2-enoyl-CoA + H2O (R04738, EC 4.2.1.17). Catalysed by enoyl-CoA hydratase: GSPATT00010432001, GSPATT00037598001.
3) (S)-3-Hydroxyhexadecanoyl-CoA <=> 3-Oxopalmitoyl-CoA. Reaction R04737. No gene is listed for this step.
4) 3-Oxopalmitoyl-CoA <=> Tetradecanoyl-CoA + Acetyl-CoA. Tetradecanoyl-CoA + Acetyl-CoA <=> CoA + 3-Oxopalmitoyl-CoA (R03991, EC 2.3.1.16). Catalysed by acetyl-CoA acyltransferase 1: GSPATT00023190001, GSPATT00023999001, GSPATT00039675001.
5) Tetradecanoyl-CoA => trans-Tetradec-2-enoyl-CoA. Tetradecanoyl-CoA + FAD <=> trans-Tetradec-2-enoyl-CoA + FADH2 (R03990, EC 1.3.3.6). Catalysed by acyl-CoA oxidase: GSPATT00003865001, GSPATT00006036001, GSPATT00008108001, GSPATT00008387001, GSPATT00008491001, GSPATT00009871001, GSPATT00012079001, GSPATT00012935001, GSPATT00021734001, GSPATT00023280001, GSPATT00024907001, GSPATT00026413001, GSPATT00029604001, GSPATT00030628001, GSPATT00030730001, GSPATT00034456001, GSPATT00039368001.
6) trans-Tetradec-2-enoyl-CoA <=> (S)-3-Hydroxytetradecanoyl-CoA. (S)-3-Hydroxytetradecanoyl-CoA <=> trans-Tetradec-2-enoyl-CoA + H2O (R04740, EC 4.2.1.17). Catalysed by enoyl-CoA hydratase: GSPATT00010432001, GSPATT00037598001.
7) (S)-3-Hydroxytetradecanoyl-CoA <=> 3-Oxotetradecanoyl-CoA. Reaction R04739. No gene is listed for this step.
8) 3-Oxotetradecanoyl-CoA <=> Lauroyl-CoA + Acetyl-CoA. Lauroyl-CoA + Acetyl-CoA <=> CoA + 3-Oxotetradecanoyl-CoA (R03858, EC 2.3.1.16). Catalysed by acetyl-CoA acyltransferase 1: GSPATT00023190001, GSPATT00023999001, GSPATT00039675001.
9) Lauroyl-CoA => 2-trans-Dodecenoyl-CoA. Lauroyl-CoA + FAD <=> 2-trans-Dodecenoyl-CoA + FADH2 (R03857, EC 1.3.3.6). Catalysed by acyl-CoA oxidase: GSPATT00003865001, GSPATT00006036001, GSPATT00008108001, GSPATT00008387001, GSPATT00008491001, GSPATT00009871001, GSPATT00012079001, GSPATT00012935001, GSPATT00021734001, GSPATT00023280001, GSPATT00024907001, GSPATT00026413001, GSPATT00029604001, GSPATT00030628001, GSPATT00030730001, GSPATT00034456001, GSPATT00039368001.
10) 2-trans-Dodecenoyl-CoA <=> (S)-3-Hydroxydodecanoyl-CoA. (S)-3-Hydroxydodecanoyl-CoA <=> 2-trans-Dodecenoyl-CoA + H2O (R04170, EC 4.2.1.17). Catalysed by enoyl-CoA hydratase: GSPATT00010432001, GSPATT00037598001.
11) (S)-3-Hydroxydodecanoyl-CoA <=> 3-Oxododecanoyl-CoA. Reaction R04741. No gene is listed for this step.
12) 3-Oxododecanoyl-CoA <=> Decanoyl-CoA + Acetyl-CoA. Decanoyl-CoA + Acetyl-CoA <=> CoA + 3-Oxododecanoyl-CoA (R04742, EC 2.3.1.16). Catalysed by acetyl-CoA acyltransferase 1: GSPATT00023190001, GSPATT00023999001, GSPATT00039675001.
13) Decanoyl-CoA => trans-Dec-2-enoyl-CoA. Decanoyl-CoA + FAD <=> trans-Dec-2-enoyl-CoA + FADH2 (R04754, EC 1.3.3.6). Catalysed by acyl-CoA oxidase: GSPATT00003865001, GSPATT00006036001, GSPATT00008108001, GSPATT00008387001, GSPATT00008491001, GSPATT00009871001, GSPATT00012079001, GSPATT00012935001, GSPATT00021734001, GSPATT00023280001, GSPATT00024907001, GSPATT00026413001, GSPATT00029604001, GSPATT00030628001, GSPATT00030730001, GSPATT00034456001, GSPATT00039368001.
14) trans-Dec-2-enoyl-CoA <=> (S)-Hydroxydecanoyl-CoA. (S)-Hydroxydecanoyl-CoA <=> trans-Dec-2-enoyl-CoA + H2O (R04744, EC 4.2.1.17). Catalysed by enoyl-CoA hydratase: GSPATT00010432001, GSPATT00037598001.
15) (S)-Hydroxydecanoyl-CoA <=> 3-Oxodecanoyl-CoA. Reaction R04743. No gene is listed for this step.
16) 3-Oxodecanoyl-CoA <=> Octanoyl-CoA + Acetyl-CoA. Octanoyl-CoA + Acetyl-CoA <=> CoA + 3-Oxodecanoyl-CoA (R03778, EC 2.3.1.16). Catalysed by acetyl-CoA acyltransferase 1: GSPATT00023190001, GSPATT00023999001, GSPATT00039675001.
17) Octanoyl-CoA => trans-Oct-2-enoyl-CoA. Octanoyl-CoA + FAD <=> trans-Oct-2-enoyl-CoA + FADH2 (R03777, EC 1.3.3.6). Catalysed by acyl-CoA oxidase: GSPATT00003865001, GSPATT00006036001, GSPATT00008108001, GSPATT00008387001, GSPATT00008491001, GSPATT00009871001, GSPATT00012079001, GSPATT00012935001, GSPATT00021734001, GSPATT00023280001, GSPATT00024907001, GSPATT00026413001, GSPATT00029604001, GSPATT00030628001, GSPATT00030730001, GSPATT00034456001, GSPATT00039368001.
18) trans-Oct-2-enoyl-CoA <=> (S)-3-Hydroxyoctanoyl-CoA. (S)-3-Hydroxyoctanoyl-CoA <=> trans-Oct-2-enoyl-CoA + H2O (R04746, EC 4.2.1.17). Catalysed by enoyl-CoA hydratase: GSPATT00010432001, GSPATT00037598001.
19) (S)-3-Hydroxyoctanoyl-CoA <=> 3-Oxooctanoyl-CoA. Reaction R04745. No gene is listed for this step.
20) 3-Oxooctanoyl-CoA <=> Hexanoyl-CoA + Acetyl-CoA. Hexanoyl-CoA + Acetyl-CoA <=> CoA + 3-Oxooctanoyl-CoA (R04747, EC 2.3.1.16). Catalysed by acetyl-CoA acyltransferase 1: GSPATT00023190001, GSPATT00023999001, GSPATT00039675001.
21) Hexanoyl-CoA => trans-Hex-2-enoyl-CoA. Hexanoyl-CoA + FAD <=> trans-Hex-2-enoyl-CoA + FADH2 (R04751, EC 1.3.3.6). Catalysed by acyl-CoA oxidase: GSPATT00003865001, GSPATT00006036001, GSPATT00008108001, GSPATT00008387001, GSPATT00008491001, GSPATT00009871001, GSPATT00012079001, GSPATT00012935001, GSPATT00021734001, GSPATT00023280001, GSPATT00024907001, GSPATT00026413001, GSPATT00029604001, GSPATT00030628001, GSPATT00030730001, GSPATT00034456001, GSPATT00039368001.
22) trans-Hex-2-enoyl-CoA <=> (S)-Hydroxyhexanoyl-CoA. (S)-Hydroxyhexanoyl-CoA <=> trans-Hex-2-enoyl-CoA + H2O (R04749, EC 4.2.1.17). Catalysed by enoyl-CoA hydratase: GSPATT00010432001, GSPATT00037598001.
23) (S)-Hydroxyhexanoyl-CoA <=> 3-Oxohexanoyl-CoA. Reaction R04748. No gene is listed for this step.
24) 3-Oxohexanoyl-CoA <=> Butanoyl-CoA + Acetyl-CoA. Acetyl-CoA + Butanoyl-CoA <=> CoA + 3-Oxohexanoyl-CoA (R01177, EC 2.3.1.16, 2.3.1.9). Catalysed by acetyl-CoA C-acetyltransferase: GSPATT00026070001, GSPATT00026247001; acetyl-CoA acyltransferase 1: GSPATT00023190001, GSPATT00023999001, GSPATT00039675001.
25) Butanoyl-CoA <=> Crotonoyl-CoA. Butanoyl-CoA + FAD <=> FADH2 + Crotonoyl-CoA (R01175, EC 1.3.3.6). Catalysed by acyl-CoA oxidase: GSPATT00003865001, GSPATT00006036001, GSPATT00008108001, GSPATT00008387001, GSPATT00008491001, GSPATT00009871001, GSPATT00012079001, GSPATT00012935001, GSPATT00021734001, GSPATT00023280001, GSPATT00024907001, GSPATT00026413001, GSPATT00029604001, GSPATT00030628001, GSPATT00030730001, GSPATT00034456001, GSPATT00039368001.
26) Crotonoyl-CoA <=> (S)-3-Hydroxybutanoyl-CoA. (S)-3-Hydroxybutanoyl-CoA <=> Crotonoyl-CoA + H2O (R03026, EC 4.2.1.17). Catalysed by enoyl-CoA hydratase: GSPATT00010432001, GSPATT00037598001.
27) (S)-3-Hydroxybutanoyl-CoA <=> Acetoacetyl-CoA. Reaction R01975. No gene is listed for this step.
28) Acetoacetyl-CoA <=> Acetyl-CoA. 2 Acetyl-CoA <=> CoA + Acetoacetyl-CoA (R00238, EC 2.3.1.16, 2.3.1.9). Catalysed by acetyl-CoA C-acetyltransferase: GSPATT00026070001, GSPATT00026247001; acetyl-CoA acyltransferase 1: GSPATT00023190001, GSPATT00023999001, GSPATT00039675001.

beta-Oxidation, peroxisome, VLCFA (module M00861, partly present):
1) (6Z,9Z,12Z,15Z,18Z,21Z)-Tetracosahexaenoyl-CoA => (2E,6Z,9Z,12Z,15Z,18Z,21Z)-Tetracosaheptaenoyl-CoA. (6Z,9Z,12Z,15Z,18Z,21Z)-Tetracosahexaenoyl-CoA + Oxygen <=> (2E,6Z,9Z,12Z,15Z,18Z,21Z)-Tetracosaheptaenoyl-CoA + Hydrogen peroxide (R07934, EC 1.3.3.6). Catalysed by acyl-CoA oxidase: GSPATT00003865001, GSPATT00006036001, GSPATT00008108001, GSPATT00008387001, GSPATT00008491001, GSPATT00009871001, GSPATT00012079001, GSPATT00012935001, GSPATT00021734001, GSPATT00023280001, GSPATT00024907001, GSPATT00026413001, GSPATT00029604001, GSPATT00030628001, GSPATT00030730001, GSPATT00034456001, GSPATT00039368001.
2) (2E,6Z,9Z,12Z,15Z,18Z,21Z)-Tetracosaheptaenoyl-CoA => (3R,6Z,9Z,12Z,15Z,18Z,21Z)-3-Hydroxytetracosahexaenoyl-CoA. Reaction R07935. No gene is listed for this step.
3) (3R,6Z,9Z,12Z,15Z,18Z,21Z)-3-Hydroxytetracosahexaenoyl-CoA => (6Z,9Z,12Z,15Z,18Z,21Z)-3-Oxotetracosahexaenoyl-CoA. Reaction R07936. No gene is listed for this step.
4) (6Z,9Z,12Z,15Z,18Z,21Z)-3-Oxotetracosahexaenoyl-CoA => (4Z,7Z,10Z,13Z,16Z,19Z)-Docosahexaenoyl-CoA. (4Z,7Z,10Z,13Z,16Z,19Z)-Docosahexaenoyl-CoA + Acetyl-CoA <=> CoA + (6Z,9Z,12Z,15Z,18Z,21Z)-3-Oxotetracosahexaenoyl-CoA (R07937, EC 2.3.1.16, 2.3.1.176). Catalysed by acetyl-CoA acyltransferase 1: GSPATT00023190001, GSPATT00023999001, GSPATT00039675001; sterol carrier protein 2: GSPATT00007456001, GSPATT00019162001.
5) New starting compound: (6Z,9Z,12Z,15Z,18Z)-Tetracosapentaenoyl-CoA => (2E,6Z,9Z,12Z,15Z,18Z)-Tetracosahexaenoyl-CoA. (6Z,9Z,12Z,15Z,18Z)-Tetracosapentaenoyl-CoA + Oxygen <=> (2E,6Z,9Z,12Z,15Z,18Z)-Tetracosahexaenoyl-CoA + Hydrogen peroxide (R07950, EC 1.3.3.6). Catalysed by acyl-CoA oxidase: GSPATT00003865001, GSPATT00006036001, GSPATT00008108001, GSPATT00008387001, GSPATT00008491001, GSPATT00009871001, GSPATT00012079001, GSPATT00012935001, GSPATT00021734001, GSPATT00023280001, GSPATT00024907001, GSPATT00026413001, GSPATT00029604001, GSPATT00030628001, GSPATT00030730001, GSPATT00034456001, GSPATT00039368001.
6) (2E,6Z,9Z,12Z,15Z,18Z)-Tetracosahexaenoyl-CoA => (3R,6Z,9Z,12Z,15Z,18Z)-3-Hydroxytetracosapentaenoyl-CoA. Reaction R07951. No gene is listed for this step.
7) (3R,6Z,9Z,12Z,15Z,18Z)-3-Hydroxytetracosapentaenoyl-CoA => (6Z,9Z,12Z,15Z,18Z)-3-Oxotetracosapentaenoyl-CoA. Reaction R07952. No gene is listed for this step.
8) (6Z,9Z,12Z,15Z,18Z)-3-Oxotetracosapentaenoyl-CoA => (4Z,7Z,10Z,13Z,16Z)-Docosapentaenoyl-CoA. (4Z,7Z,10Z,13Z,16Z)-Docosapentaenoyl-CoA + Acetyl-CoA <=> CoA + (6Z,9Z,12Z,15Z,18Z)-3-Oxotetracosapentaenoyl-CoA (R07953, EC 2.3.1.16, 2.3.1.176). Catalysed by acetyl-CoA acyltransferase 1: GSPATT00023190001, GSPATT00023999001, GSPATT00039675001; sterol carrier protein 2: GSPATT00007456001, GSPATT00019162001.

Further reactions:
* Acetyl-[acyl-carrier protein] + Malonyl-[acyl-carrier protein] => Acetoacetyl-[acp]. Acetyl-[acyl-carrier protein] + Malonyl-[acyl-carrier protein] <=> Acetoacetyl-[acp] + CO2 + Acyl-carrier protein (R04355, EC 2.3.1.179). Catalysed by 3-oxoacyl-[acyl-carrier-protein] synthase II: GSPATT00022935001.
* Butyryl-[acp] + Malonyl-[acyl-carrier protein] => 3-Oxohexanoyl-[acp]. Butyryl-[acp] + Malonyl-[acyl-carrier protein] <=> 3-Oxohexanoyl-[acp] + CO2 + Acyl-carrier protein (R04952, EC 2.3.1.179). Catalysed by 3-oxoacyl-[acyl-carrier-protein] synthase II: GSPATT00022935001.
* Hexanoyl-[acp] + Malonyl-[acyl-carrier protein] => 3-Oxooctanoyl-[acp]. Hexanoyl-[acp] + Malonyl-[acyl-carrier protein] <=> 3-Oxooctanoyl-[acp] + CO2 + Acyl-carrier protein (R04957, EC 2.3.1.179). Catalysed by 3-oxoacyl-[acyl-carrier-protein] synthase II: GSPATT00022935001.
* Octanoyl-[acp] + Malonyl-[acyl-carrier protein] => 3-Oxodecanoyl-[acp]. Octanoyl-[acp] + Malonyl-[acyl-carrier protein] <=> 3-Oxodecanoyl-[acp] + CO2 + Acyl-carrier protein (R04960, EC 2.3.1.179). Catalysed by 3-oxoacyl-[acyl-carrier-protein] synthase II: GSPATT00022935001.
* Decanoyl-[acp] + Malonyl-[acyl-carrier protein] => 3-Oxododecanoyl-[acp]. Decanoyl-[acp] + Malonyl-[acyl-carrier protein] <=> 3-Oxododecanoyl-[acp] + CO2 + Acyl-carrier protein (R04963, EC 2.3.1.179). Catalysed by 3-oxoacyl-[acyl-carrier-protein] synthase II: GSPATT00022935001.
* Dodecanoyl-[acyl-carrier protein] + Malonyl-[acyl-carrier protein] => 3-Oxotetradecanoyl-[acp]. Dodecanoyl-[acyl-carrier protein] + Malonyl-[acyl-carrier protein] <=> 3-Oxotetradecanoyl-[acp] + CO2 + Acyl-carrier protein (R04726, EC 2.3.1.179). Catalysed by 3-oxoacyl-[acyl-carrier-protein] synthase II: GSPATT00022935001.
* Tetradecanoyl-[acp] + Malonyl-[acyl-carrier protein] => 3-Oxohexadecanoyl-[acp]. Tetradecanoyl-[acp] + Malonyl-[acyl-carrier protein] <=> 3-Oxohexadecanoyl-[acp] + CO2 + Acyl-carrier protein (R04968, EC 2.3.1.179). Catalysed by 3-oxoacyl-[acyl-carrier-protein] synthase II: GSPATT00022935001.
* Hexadecanoic acid => Palmitoyl-CoA. ATP + Hexadecanoic acid + CoA <=> AMP + Palmitoyl-CoA + Diphosphate (R01280, EC 6.2.1.3). Catalysed by long-chain-fatty-acid---CoA ligase: GSPATT00000791001, GSPATT00005296001, GSPATT00008458001, GSPATT00009128001, GSPATT00012381001, GSPATT00012964001, GSPATT00015769001, GSPATT00018093001; long-chain-fatty-acid---CoA ligase: GSPATT00003965001, GSPATT00009954001, GSPATT00013937001, GSPATT00027279001.
* Hexadecanoyl-[acp] => 3-Oxostearoyl-[acp]. Hexadecanoyl-[acp] + Malonyl-[acyl-carrier protein] <=> 3-Oxostearoyl-[acp] + Acyl-carrier protein + CO2 (R07762, EC 2.3.1.179). Catalysed by 3-oxoacyl-[acyl-carrier-protein] synthase II: GSPATT00022935001.
* Palmitoyl-CoA => Hexadecanoic acid. Palmitoyl-CoA + H2O <=> CoA + Hexadecanoic acid (R01274, EC 3.1.2.22). Catalysed by palmitoyl-protein thioesterase: GSPATT00008973001.
* 3-Oxostearoyl-CoA => 3-Hydroxyoctadecanoyl-CoA. 3-Oxostearoyl-CoA + NADPH + H+ <=> 3-Hydroxyoctadecanoyl-CoA + NADP+ (R07759, EC 1.1.1.330). Catalysed by 17beta-estradiol 17-dehydrogenase / very-long-chain 3-oxoacyl-CoA reductase: GSPATT00000149001, GSPATT00000150001, GSPATT00003492001, GSPATT00003493001, GSPATT00006997001, GSPATT00018065001, GSPATT00022842001, GSPATT00028558001, GSPATT00029103001, GSPATT00031681001, GSPATT00033420001, GSPATT00035419001, PTMB.345c, PTMB.346c.
* 3-Hydroxyoctadecanoyl-CoA => (2E)-Octadecenoyl-CoA. 3-Hydroxyoctadecanoyl-CoA <=> (2E)-Octadecenoyl-CoA + H2O (R07760, EC 4.2.1.134). Catalysed by very-long-chain (3R)-3-hydroxyacyl-CoA dehydratase: GSPATT00009568001.
* (2E)-Octadecenoyl-CoA => Stearoyl-CoA. (2E)-Octadecenoyl-CoA + NADPH + H+ <=> Stearoyl-CoA + NADP+ (R07761, EC 1.3.1.93). Catalysed by very-long-chain enoyl-CoA reductase: GSPATT00012181001, GSPATT00013728001.
* Links Stearoyl-CoA and Oleoyl-CoA. Stearoyl-CoA + 2 Ferrocytochrome b5 + Oxygen + 2 H+ <=> Oleoyl-CoA + 2 Ferricytochrome b5 + 2 H2O (R02222, EC 1.14.19.1). Catalysed by stearoyl-CoA desaturase (Delta-9 desaturase): GSPATT00030311001, GSPATT00032951001.

Modules complete in this genome:
* beta-Oxidation, acyl-CoA synthesis (M00086)
